Glutathione metabolism in an organism or community that the file does not name
Subsystem of Aliivibrio_sp_A24_bc68_testmultiplegenomes (TheMEMOLab/SalmonMicrobialGenomeAtlas_SMGA), a genome-scale metabolic model of an organism or community that the file does not name. It holds 5 reactions and 10 genes.
The model file names no subsystems; reactions are grouped by the subsystem or pathway that their identifiers have in BiGG, VMH, KEGG or MetaCyc, so a group may be only a fragment of its pathway.

1. glutathione NADP plus oxidoreductase (R_rxn00086), EC 1.6.4.2, 1.8.1.7
   NADP+ + 2 Reduced glutathione <=> H+ + NADPH + Oxidized glutathione  (cytosol)
   Genes: Aliivibrio_sp._A24_bc68__testmultiplegenomes.RAST.CDS.135

2. glutathione gamma glutamylaminopeptidase (R_rxn00350), EC 2.3.2.2, 3.4.19.13
   H2O + Reduced glutathione <=> L-Glutamate + Cys Gly  (cytosol)
   Genes: Aliivibrio_sp._A24_bc68__testmultiplegenomes.RAST.CDS.3770

3. L cysteinylglycine dipeptidase (R_rxn00650), EC 3.4.11.1, 3.4.11.2, 3.4.11.23
   H2O + Cys Gly <=> Glycine + L-Cysteine  (cytosol)
   Genes: Aliivibrio_sp._A24_bc68__testmultiplegenomes.RAST.CDS.646 or Aliivibrio_sp._A24_bc68__testmultiplegenomes.RAST.CDS.1483 or Aliivibrio_sp._A24_bc68__testmultiplegenomes.RAST.CDS.2456 or Aliivibrio_sp._A24_bc68__testmultiplegenomes.RAST.CDS.2234

4. L glutamate L cysteine gamma ligase ADP forming (R_rxn00646), EC 6.3.2.2
   ATP + L-Glutamate + L-Cysteine => H+ + ADP + Phosphate + Gamma-L-Glutamyl-L-cysteine  (cytosol)
   Genes: Aliivibrio_sp._A24_bc68__testmultiplegenomes.RAST.CDS.2307 or Aliivibrio_sp._A24_bc68__testmultiplegenomes.RAST.CDS.570

5. gamma L glutamyl L cysteine glycine ligase ADP forming (R_rxn00351), EC 6.3.2.3
   ATP + Glycine + Gamma-L-Glutamyl-L-cysteine => H+ + ADP + Phosphate + Reduced glutathione  (cytosol)
   Genes: Aliivibrio_sp._A24_bc68__testmultiplegenomes.RAST.CDS.573 or Aliivibrio_sp._A24_bc68__testmultiplegenomes.RAST.CDS.2434

Genes: Aliivibrio_sp._A24_bc68__testmultiplegenomes.RAST.CDS.135, Aliivibrio_sp._A24_bc68__testmultiplegenomes.RAST.CDS.3770, Aliivibrio_sp._A24_bc68__testmultiplegenomes.RAST.CDS.573, Aliivibrio_sp._A24_bc68__testmultiplegenomes.RAST.CDS.2434, Aliivibrio_sp._A24_bc68__testmultiplegenomes.RAST.CDS.2307, Aliivibrio_sp._A24_bc68__testmultiplegenomes.RAST.CDS.570, Aliivibrio_sp._A24_bc68__testmultiplegenomes.RAST.CDS.646, Aliivibrio_sp._A24_bc68__testmultiplegenomes.RAST.CDS.1483, Aliivibrio_sp._A24_bc68__testmultiplegenomes.RAST.CDS.2456, Aliivibrio_sp._A24_bc68__testmultiplegenomes.RAST.CDS.2234